One subsystem of AGORA2 Escherichia coli EC1848, a genome-scale metabolic model of Escherichia coli EC1848, version 2.01: 3 reactions and 2 genes.

1. 3-Hydroxy-OPC4-CoA :NAD+ Oxidoreductase
   3-Hydroxy-OPC4-CoA + NAD+ <-> 3-Oxo-OPC4-CoA + H+ + NADH  (cytosol)
   Genes: BC05_RS09735 or BC05_RS02090

2. 3-Hydroxy-OPC6-CoA:NAD+ Oxidoreductase
   3-Hydroxy-OPC6-CoA + NAD+ <-> 3-Oxo-OPC6-CoA + H+ + NADH  (cytosol)
   Genes: BC05_RS09735 or BC05_RS02090

3. 3-Hydroxy-OPC8-CoA:NAD+ Oxidoreductase
   3-Hydroxy-OPC8-CoA + NAD+ <-> 3-Oxo-OPC8-CoA + H+ + NADH  (cytosol)
   Genes: BC05_RS09735 or BC05_RS02090

Genes: BC05_RS09735, BC05_RS02090

Subsystem: Fatty acid biosynthesis